A KEGG organism pathway
Organism: Mycobacterium tuberculosis BT1 (Prokaryotes > Bacteria > Actinomycetota > Mycobacterium)
Projected from a reference pathway through KEGG orthologs, so not all of it need apply to this organism.

Reaction sequence 1 (genes listed for only part of it):
1) Chorismate <=> Isochorismate (R01717, EC 5.4.4.2). Catalysed by isochorismate synthase: entC (HKBT1_3389).
2) Isochorismate => 2-Succinyl-5-enolpyruvyl-6-hydroxy-3-cyclohexene-1-carboxylate. Isochorismate + 2-Oxoglutarate <=> 2-Succinyl-5-enolpyruvyl-6-hydroxy-3-cyclohexene-1-carboxylate + CO2 (R08165, EC 2.2.1.9). Catalysed by 2-succinyl-5-enolpyruvyl-6-hydroxy-3-cyclohexene-1-carboxylate synthase: menD (HKBT1_0579).
3) 2-Succinyl-5-enolpyruvyl-6-hydroxy-3-cyclohexene-1-carboxylate => (1R,6R)-6-Hydroxy-2-succinylcyclohexa-2,4-diene-1-carboxylate. Reaction R08166. No gene is listed for this step.
4) (1R,6R)-6-Hydroxy-2-succinylcyclohexa-2,4-diene-1-carboxylate => 2-Succinylbenzoate. 2-Succinylbenzoate + H2O <=> (1R,6R)-6-Hydroxy-2-succinylcyclohexa-2,4-diene-1-carboxylate (R04031, EC 4.2.1.113). Catalysed by o-succinylbenzoate synthase: menC (HKBT1_0577).
5) 2-Succinylbenzoate => 2-Succinylbenzoyl-CoA. ATP + 2-Succinylbenzoate + CoA <=> AMP + Diphosphate + 2-Succinylbenzoyl-CoA (R04030, EC 6.2.1.26). Catalysed by o-succinylbenzoate---CoA ligase: menE (HKBT1_0566).
6) 2-Succinylbenzoyl-CoA <=> 1,4-Dihydroxy-2-naphthoyl-CoA. 2-Succinylbenzoyl-CoA <=> 1,4-Dihydroxy-2-naphthoyl-CoA + H2O (R07263, EC 4.1.3.36). Catalysed by naphthoate synthase: menB (HKBT1_0572).
7) 1,4-Dihydroxy-2-naphthoyl-CoA => 1,4-Dihydroxy-2-naphthoate. 1,4-Dihydroxy-2-naphthoyl-CoA + H2O <=> 1,4-Dihydroxy-2-naphthoate + CoA (R07262, EC 3.1.2.28). Catalysed by 1,4-dihydroxy-2-naphthoyl-CoA hydrolase: HKBT1_1936.
8) 1,4-Dihydroxy-2-naphthoate + all-trans-Polyprenyl diphosphate => Demethylmenaquinol. all-trans-Polyprenyl diphosphate + 1,4-Dihydroxy-2-naphthoate <=> Demethylmenaquinol + Diphosphate + CO2 (R10757, EC 2.5.1.74). Catalysed by 1,4-dihydroxy-2-naphthoate polyprenyltransferase: HKBT1_0558.
9) Demethylmenaquinol => Menaquinol. Demethylmenaquinol + S-Adenosyl-L-methionine <=> Menaquinol + S-Adenosyl-L-homocysteine (R09736, EC 2.1.1.163). Catalysed by demethylmenaquinone methyltransferase / 2-methoxy-6-polyprenyl-1,4-benzoquinol methylase: menH (HKBT1_0582).

Further reactions:
- 2-Methoxy-6-all-trans-polyprenyl-1,4-benzoquinol => 5-Methoxy-2-methyl-3-(all-trans-polyprenyl)benzene-1,4-diol. S-Adenosyl-L-methionine + 2-Methoxy-6-all-trans-polyprenyl-1,4-benzoquinol <=> S-Adenosyl-L-homocysteine + 5-Methoxy-2-methyl-3-(all-trans-polyprenyl)benzene-1,4-diol (R09737, EC 2.1.1.201). Catalysed by demethylmenaquinone methyltransferase / 2-methoxy-6-polyprenyl-1,4-benzoquinol methylase: menH.
- Chorismate <=> 4-Hydroxybenzoate. 4-Hydroxybenzoate + Pyruvate <=> Chorismate (R01302, EC 4.1.3.40). Catalysed by chorismate lyase: HKBT1_3095.
- 2-Polyprenyl-6-methoxy-1,4-benzoquinone + S-Adenosyl-L-methionine <=> 2-Polyprenyl-3-methyl-6-methoxy-1,4-benzoquinone + S-Adenosyl-L-homocysteine (R08774). Catalysed by demethylmenaquinone methyltransferase / 2-methoxy-6-polyprenyl-1,4-benzoquinol methylase: menH.

Name of this pathway: Ubiquinone and other terpenoid-quinone biosynthesis - Mycobacterium tuberculosis BT1
KEGG pathway mtut00130
Class: Metabolism > Metabolism of cofactors and vitamins

Ubiquinone (UQ), also called coenzyme Q, and plastoquinone (PQ) are electron carriers in oxidative phosphorylation and photosynthesis, respectively. The quinoid nucleus of ubiquinone is derived from the shikimate pathway; 4-hydroxybenzoate is directly formed from chorismate in bacteria, while it can be formed from either chorismate or tyrosine in yeast. The following biosynthesis of terpenoid moiety involves reactions of prenylation, decarboxylation, and three hydroxylations alternating with three methylations. The order of these reactions are somewhat different between bacteria and yeast. Phylloquinone (vitamin K1), menaquinone (vitamin K2), and tocopherol (vitamin E) are fat-soluble vitamins. Phylloquinone is a compound present in all photosynthetic plants serving as a cofactor for photosystem I-mediated electron transport. Menaquinone is an obligatory component of the electron-transfer pathway in bacteria.
